Pyrimidine metabolism in Saccharomyces cerevisiae S288C
Subsystem of Model Exported from COBRA Toolbox (hongzhonglu/yeast_GEM_multi_omics_analysis), a genome-scale metabolic model of Saccharomyces cerevisiae S288C. It holds 34 reactions and 21 genes.

- 2 ATP + bicarbonate + H2O + L-glutamine => 2 ADP + carbamoyl phosphate + 2 H+ + L-glutamate + phosphate in the cytoplasm. carbamoyl-phosphate synthase (glutamine-hydrolysing), encoded by URA2 [YJL130C] and CPA2 [YJR109C] and CPA1 [YOR303W].
- carbamoyl phosphate + L-aspartate => H+ + N-carbamoyl-L-aspartate + phosphate in the cytoplasm. aspartate carbamoyltransferase, encoded by URA2 [YJL130C].
- (S)-dihydroorotate + H2O <=> H+ + N-carbamoyl-L-aspartate in the cytoplasm. dihydroorotase, encoded by URA4 [YLR420W].
- dCMP + H+ + H2O <=> ammonium + dUMP in the cytoplasm. dCMP deaminase, encoded by DCD1 [YHR144C].
- 5,10-methylenetetrahydrofolate + dUMP => dihydrofolic acid + dTMP in the cytoplasm. thymidylate synthase, encoded by CDC21 [YOR074C].
- dUMP + H2O => 2'-deoxyuridine + phosphate in the cytoplasm. 5'-nucleotidase (dUMP), no gene assigned.
- 2'-deoxyuridine + ATP => ADP + dUMP + H+ in the cytoplasm. deoxyuridine kinase (ATP:deoxyuridine), no gene assigned.
- (S)-dihydroorotate + fumarate => orotate + succinate in the cytoplasm. dihydoorotic acid dehydrogenase, encoded by URA1 [YKL216W].
- diphosphate + orotidine 5'-(dihydrogen phosphate) <=> orotate + PRPP in the cytoplasm. orotate phosphoribosyltransferase, encoded by URA5 [YML106W] or URA10 [YMR271C].
- H2O + UDP => H+ + phosphate + UMP in the cytoplasm. nucleoside diphosphatase, encoded by YND1 [YER005W].
- ATP + UMP => ADP + UDP in the cytoplasm. UMP kinase, encoded by URA6 [YKL024C].
- ATP + UDP => ADP + UTP in the cytoplasm. nucleoside-diphosphate kinase (ATP:UDP), encoded by YNK1 [YKL067W].
- ammonium + ATP + UTP => ADP + CTP + 2 H+ + phosphate in the cytoplasm. CTP synthase (NH3), encoded by URA7 [YBL039C] or URA8 [YJR103W].
- CTP + H2O => CDP + H+ + phosphate in the cytoplasm. nucleoside triphosphatase, encoded by YND1 [YER005W].
- CDP + H2O => CMP + H+ + phosphate in the cytoplasm. nucleoside diphosphatase, encoded by YND1 [YER005W].
- ATP + CDP => ADP + CTP in the cytoplasm. nucleoside diphosphate kinase, encoded by YNK1 [YKL067W].
- CTP + H+ + TRX1 => dCTP + H2O + TRX1 disulphide in the cytoplasm. ribonucleoside-triphosphate reductase (CTP), encoded by TRX2 [YGR209C]. alternative MetaNetX ID MNXR137378 (PR #220) | model.S(601,742) curated (PR #222)
- CDP + H+ + TRX1 => dCDP + H2O + TRX1 disulphide in the cytoplasm. ribonucleotide reductase, encoded by RNR1 [YER070W] or RNR4 [YGR180C] or RNR3 [YIL066C] or RNR2 [YJL026W]. alternative MetaNetX ID MNXR137339 (PR #220) | model.S(601,747) curated (PR #222)
- ATP + dCMP <=> ADP + dCDP in the cytoplasm. cytidylate kinase (dCMP), encoded by URA6 [YKL024C].
- H2O + UTP => H+ + phosphate + UDP in the cytoplasm. nucleoside triphosphatase, encoded by YND1 [YER005W].
- H+ + UTP + TRX1 => dUTP + H2O + TRX1 disulphide in the cytoplasm. ribonucleoside-triphosphate reductase (UTP), encoded by TRX2 [YGR209C]. alternative MetaNetX ID MNXR137379 (PR #220) | model.S(601,744) curated (PR #222)
- H+ + orotidine 5'-(dihydrogen phosphate) => carbon dioxide + UMP in the cytoplasm. orotidine-5'-phosphate decarboxylase, encoded by URA3 [YEL021W].
- CDP + H+ + TRX1 => dCDP + H2O + TRX1 disulphide in the cytoplasm. ribonucleotide reductase, encoded by RNR1 [YER070W] or RNR4 [YGR180C] or RNR3 [YIL066C] or RNR2 [YJL026W]. alternative MetaNetX ID MNXR137339 (PR #220) | model.S(607,748) curated (PR #222)
- CMP + H2O => cytosine + ribose-5-phosphate in the cytoplasm. CMP nucleosidase, no gene assigned.
- cytosine + H+ + H2O => ammonium + uracil in the cytoplasm. cytosine deaminase, encoded by FCY1 [YPR062W].
- phosphate + uridine <=> alpha-D-ribose 1-phosphate(2-) + uracil in the cytoplasm. pyrimidine-nucleoside phosphorylase (uracil), no gene assigned.
- ATP + CMP => ADP + CDP in the cytoplasm. cytidylate kinase (CMP), encoded by URA6 [YKL024C].
- H2O + uridine 2'-phosphate => phosphate + uridine in the cytoplasm. alkaline phosphatase, no gene assigned.
- H2O + 3'-UMP => phosphate + uridine in the cytoplasm. Uridine 3'-monophosphate phosphohydrolase, no gene assigned.
- H2O + cytidine 2'-phosphate => cytidine + phosphate in the cytoplasm. alkaline phosphatase, no gene assigned.
- H2O + thymidine 3'-monophosphate => phosphate + thymidine in the cytoplasm. deoxynucleotide 3'-phosphatase, no gene assigned.
- ATP + thymidine => ADP + dTMP + H+ in the cytoplasm. thymidine kinase (ATP:thymidine), no gene assigned.
- H2O + thymidine 5'-monophosphate => phosphate + thymidine in the cytoplasm. nucleotide-specific phosphatase (thymidine 5'-monophosphate), no gene assigned. added after the Biolog update (PR #149); thymidine 5'-monophosphate_P Source
- H+ + H2O + 5-methylcytosine => ammonium + thymine in the cytoplasm. 5-methylcytosine deaminase, encoded by FCY1 [YPR062W]. New rxns from databases curation (PR #304)

Genes: URA2, CPA2, CPA1, URA7, URA8, FCY1, DCD1, URA4, URA1, YND1, YNK1, URA5, URA10, URA3, TRX2, RNR1, RNR4, RNR3, RNR2, CDC21, URA6